One subsystem of blankName (saracardoso/Metabolic_Models), a genome-scale metabolic model of Homo sapiens: 21 reactions and 29 genes.

1. MAR04130, EC 2.7.1.6
   ATP + galactose → ADP + alpha-D-galactose-1-phosphate + H+  (cytosol)
   Genes: GALK1 or GALK2
   MetaNetX MNXR99985

2. MAR04131, EC 2.7.7.12
   glucose-1-phosphate + UDP-galactose ⇌ alpha-D-galactose-1-phosphate + UDP-glucose  (cytosol)
   Genes: GALT
   KEGG R00955; MetaNetX MNXR105090

3. MAR08767, EC 2.7.7.12
   alpha-D-galactose-1-phosphate + H+ + UTP → PPi + UDP-galactose  (cytosol)
   Genes: GALT
   KEGG R00502; MetaNetX MNXR100027

4. MAR04128, EC 5.1.3.2
   UDP-galactose ⇌ UDP-glucose  (cytosol)
   Genes: GALE
   Evidence: PMID 191453, 845161
   KEGG R00291; MetaNetX MNXR105057

5. MAR04132, EC 2.7.7.12
   galactose-1-phosphate + UDP-glucose → glucose-1-phosphate + UDP-galactose  (cytosol)
   Genes: GALT
   Evidence: PMID 10993714
   KEGG R00955; MetaNetX MNXR105090

6. MAR03944, EC 2.7.7.9
   glucose-1-phosphate + H+ + UTP → PPi + UDP-glucose  (cytosol)
   Genes: UGP2
   Evidence: PMID 223665, 4433565, 4436332, 6318818, 6320876, 8612650
   KEGG R00289; MetaNetX MNXR100022

7. MAR04303, EC 3.2.1.10, 3.2.1.20, 3.2.1.48
   H2O + sucrose → fructose + glucose  (extracellular)
   Genes: SI or GAA or GANC or MGAM
   Evidence: PMID 12055199
   KEGG R00801; MetaNetX MNXR104638

8. MAR04832, EC 3.2.1.23
   3-keto-beta-D-galactose + glucose → 3-ketolactose + H2O  (extracellular)
   Genes: LCT and GLB1L and GLB1 and TMPPE
   Evidence: PMID 3109378
   KEGG R04783; MetaNetX MNXR105374, MNXR109113 Closed in the default model.

9. MAR04831, EC 1.1.99.13
   lactose + NAD+ ⇌ 3-ketolactose + H+ + NADH  (extracellular)
   KEGG R01680; MetaNetX MNXR107115

10. MAR04414, EC 2.7.1.6
   ATP + galactose → ADP + galactose-1-phosphate + H+  (cytosol)
   Genes: GALK1 or GALK2 or FAM227B
   Evidence: PMID 8908517
   KEGG R01092; MetaNetX MNXR99985

11. MAR04415, EC 3.2.1.23, 3.2.1.108
   H2O + lactose → galactose + glucose  (extracellular)
   Genes: LCT and GLB1L and GLB1 and TMPPE
   Evidence: PMID 6786877
   KEGG R01100; MetaNetX MNXR101000 Closed in the default model.

12. MAR04416, EC 3.2.1.22, 3.2.1.23
   galactosylglycerol + H2O → galactose + glycerol  (extracellular)
   Genes: GLA or GLB1 or RPL36A
   Evidence: PMID 3569296
   KEGG R01104; MetaNetX MNXR100115

13. MAR07674, EC 2.4.1.22
   glucose + UDP-galactose → H+ + lactose + UDP  (Golgi apparatus)
   Genes: B4GALT1 or B4GALT2 or LALBA
   KEGG R00503; MetaNetX MNXR105080 Closed in the default model.

14. MAR08761, EC 2.7.1.3
   ATP + D-tagatose → ADP + D-tagatose-6-phosphate + H+  (cytosol)
   Genes: KHK
   KEGG R02927; MetaNetX MNXR100938 Closed in the default model.

15. MAR04774, EC 2.7.1.11
   CDP + H+ + tagatose-1,6-bisphosphate ⇌ CTP + D-tagatose-6-phosphate  (cytosol)
   Genes: PFKP or PFKL or PFKM
   Evidence: PMID 131802, 1810251, 193556, 2987258, 6091737
   KEGG R03237; MetaNetX MNXR105355, MNXR108039

16. MAR04775, EC 2.7.1.11
   D-tagatose-6-phosphate + ITP ⇌ H+ + IDP + tagatose-1,6-bisphosphate  (cytosol)
   Genes: PFKP or PFKL or PFKM
   Evidence: PMID 131802, 1810251
   KEGG R03239; MetaNetX MNXR105356, MNXR108041

17. MAR08762, EC 4.1.2.13
   D-tagatose-6-phosphate → DHAP + glyceraldehyde  (cytosol)
   Genes: ALDOC or ALDOB or ALDOA or LOC112694756
   MetaNetX MNXR99466 Closed in the default model.

18. MAR08764, EC 3.2.1.108
   H2O + lactose → galactose + glucose  (lysosome)
   Genes: LCT
   KEGG R06114; MetaNetX MNXR101000 Closed in the default model.

19. MAR08766, EC 1.1.1.21
   galactose + H+ + NADPH ⇌ galactitol + NADP+  (cytosol)
   Genes: AKR1B1 or AKR1B10
   KEGG R01095; MetaNetX MNXR100012

20. Ketohexokinase (D-Tagatose), EC 2.7.1.3
   ATP + D-tagatose → ADP + H+ + D-Tagatose 1-Phosphate  (cytosol)
   Genes: KHK
   Evidence: PMID 2996495, 6284103, 6298387
   MetaNetX MNXR100938 Closed in the default model.

21. D-Tagatose 1-Phosphate D-Glyceraldehyde-3-Phosphate-Lyase, EC 4.1.2.13
   D-Tagatose 1-Phosphate → DHAP + glyceraldehyde  (cytosol)
   Genes: ALDOB
   Evidence: PMID 2996495, 6284103, 6298387
   MetaNetX MNXR99463 Closed in the default model.

Subsystem: Galactose metabolism